# Tyrosine metabolism - Burkholderiales bacterium GJ-E10
KEGG pathway bbag00350
Organism: Burkholderiales bacterium GJ-E10 (Prokaryotes > Bacteria > Betaproteobacteria > unclassified Burkholderiales)
Genes are placed on KEGG's reference pathway by orthology. The organism may not use every step.
Only part of this genome's gene assignments is listed here.
Class: Metabolism > Amino acid metabolism

Reactions
- L-Tyrosine <=> 3-(4-Hydroxyphenyl)pyruvate. L-Tyrosine + 2-Oxoglutarate <=> 3-(4-Hydroxyphenyl)pyruvate + L-Glutamate (R00734, EC 2.6.1.57, 2.6.1.9). Catalysed by histidinol-phosphate aminotransferase: E1O_20600, E1O_23360; aromatic-amino-acid transaminase: E1O_10560.
- 3,4-Dihydroxyphenylethyleneglycol <=> 3,4-Dihydroxymandelaldehyde. 3,4-Dihydroxyphenylethyleneglycol + NAD+ <=> 3,4-Dihydroxymandelaldehyde + NADH + H+ (R04880, EC 1.1.1.1). Catalysed by alcohol dehydrogenase: E1O_13930.
